Generated by homology with MetaCyc database (JunGeng/Microbiota-D3): L-lysine biosynthesis VI
Organism: Bilophila wadsworthia ATCC 49260
7 reactions and 8 genes.

- L-aspartate 4-semialdehyde + pyruvate → (2S,4S)-4-hydroxy-2,3,4,5-tetrahydrodipicolinate + H+ + H2O in the system. 4-hydroxy-tetrahydrodipicolinate synthase (EC 4.3.3.7), encoded by dapA [WP_005027894.1] or WP_029435659.1. PMID 20503968. KEGG R10147, R02292.
- (2S,4S)-4-hydroxy-2,3,4,5-tetrahydrodipicolinate + NADH-P-OR-NOP + H+ → (S)-2,3,4,5-tetrahydrodipicolinate + NAD(P)+ + H2O in the system. 4-hydroxy-tetrahydrodipicolinate reductase (EC 1.17.1.8), encoded by dapB [WP_005026765.1]. PMID 4378965. Rhea 35333; KEGG R04199, R04198.
- 2-oxoglutarate + L,L-diaminopimelate ⇌ (S)-2,3,4,5-tetrahydrodipicolinate + L-glutamate + H+ + H2O in the system. L,L-diaminopimelate aminotransferase (EC 2.6.1.83), encoded by WP_029436961.1. Rhea 23991; KEGG R07613.
- L,L-diaminopimelate ⇌ meso-diaminopimelate in the system. diaminopimelate epimerase (EC 5.1.1.7), encoded by WP_029436714.1. Rhea 15396; KEGG R02735.
- meso-diaminopimelate + H+ → CO2 + L-lysine in the system. diaminopimelate decarboxylase (EC 4.1.1.20), encoded by WP_029435851.1. Rhea 15102; KEGG R00451.
- ATP + L-aspartate → ADP + L-aspartyl-4-phosphate in the system. aspartate kinase;aspartokinase (EC 2.7.2.4), encoded by WCP94_RS04505 [WP_005030572.1]. Rhea 23779; KEGG R00480.
- L-aspartate 4-semialdehyde + NADP+ + phosphate ⇌ L-aspartyl-4-phosphate + NADPH + H+ in the system. aspartate semialdehyde dehydrogenase;aspartate-beta-semialdehyde dehydrogenase;aspartate-semialdehyde dehydrogenase (EC 1.2.1.11), encoded by WP_029436361.1. Rhea 24287; KEGG R02291.